Cardiolipin Biosynthesis CL(20:4(5Z,8Z,11Z,14Z)/16:0/20:4(5Z,8Z,11Z,14Z)/22:5(7Z,10Z,13Z,16Z,19Z)) (SMP0095055, PW096076)

Organism: Rattus norvegicus
Category: Metabolic

Reactions
1. NADH + Dihydroxyacetone phosphate + Hydrogen Ion => NAD + Glycerol 3-phosphate; enzyme: Glycerol-3-phosphate dehydrogenase [NAD(+)], cytoplasmic (Gpd1l)
2. Arachidonyl-CoA + Glycerol 3-phosphate => Coenzyme A + LPA(20:4(5Z,8Z,11Z,14Z)/0:0); enzyme: Glycerol-3-phosphate acyltransferase 2, mitochondrial (Gpat2)
3. LPA(20:4(5Z,8Z,11Z,14Z)/0:0) + Palmityl-CoA => Coenzyme A + PA(20:4(5Z,8Z,11Z,14Z)/16:0); enzyme: 1-acylglycerol-3-phosphate O-acyltransferase 1
4. Transport: PA(20:4(5Z,8Z,11Z,14Z)/16:0) [Mitochondrial Outer Membrane] => PA(20:4(5Z,8Z,11Z,14Z)/16:0) [Mitochondrial Inner Membrane]
5. Cytidine triphosphate + PA(20:4(5Z,8Z,11Z,14Z)/16:0) => Pyrophosphate + CDP-DG(20:4(5Z,8Z,11Z,14Z)/16:0); enzyme: Phosphatidate cytidylyltransferase (Cds2); EC 2.7.7.41
6. Glycerol 3-phosphate + CDP-DG(20:4(5Z,8Z,11Z,14Z)/16:0) => Cytidine monophosphate + PGP(20:4(5Z,8Z,11Z,14Z)/16:0); enzyme: CDP-diacylglycerol--glycerol-3-phosphate 3-phosphatidyltransferase (Pgs1); EC 2.7.8.5
7. Water + PGP(20:4(5Z,8Z,11Z,14Z)/16:0) => PG(20:4(5Z,8Z,11Z,14Z)/16:0) + Phosphate; enzyme: Phosphatidylglycerophosphatase and protein-tyrosine phosphatase 1 (Ptpmt1)
8. CDP-DG(20:4(5Z,8Z,11Z,14Z)/22:5(7Z,10Z,13Z,16Z,19Z)) + PG(20:4(5Z,8Z,11Z,14Z)/16:0) => Cytidine monophosphate + CL(20:4(5Z,8Z,11Z,14Z)/16:0/20:4(5Z,8Z,11Z,14Z)/22:5(7Z,10Z,13Z,16Z,19Z)); enzyme: Cardiolipin synthase (CMP-forming) (Crls1)

Linked pathways
Glycolysis via Dihydroxyacetone phosphate

Proteins
Phosphatidate cytidylyltransferase (Cds2, G3V8W2); Phosphatidylglycerophosphatase and protein-tyrosine phosphatase 1 (Ptpmt1, G3V7B6); CDP-diacylglycerol--glycerol-3-phosphate 3-phosphatidyltransferase (Pgs1, D4A5W8); Cardiolipin synthase (CMP-forming) (Crls1, Q5U2V5); Glycerol-3-phosphate dehydrogenase [NAD(+)] (Gpd1l, D3ZAP9); Glycerol-3-phosphate acyltransferase 2, mitochondrial (Gpat2, D3ZI76); 1-acylglycerol-3-phosphate O-acyltransferase 1

Metabolites
Arachidonyl-CoA; CDP-DG(20:4(5Z,8Z,11Z,14Z)/16:0); CDP-DG(20:4(5Z,8Z,11Z,14Z)/22:5(7Z,10Z,13Z,16Z,19Z)); CL(20:4(5Z,8Z,11Z,14Z)/16:0/20:4(5Z,8Z,11Z,14Z)/22:5(7Z,10Z,13Z,16Z,19Z)); Coenzyme A; Cytidine monophosphate; Cytidine triphosphate; Dihydroxyacetone phosphate; Glycerol 3-phosphate; Hydrogen Ion; LPA(20:4(5Z,8Z,11Z,14Z)/0:0); NAD; NADH; PA(20:4(5Z,8Z,11Z,14Z)/16:0); PG(20:4(5Z,8Z,11Z,14Z)/16:0); PGP(20:4(5Z,8Z,11Z,14Z)/16:0); Palmityl-CoA; Phosphate; Pyrophosphate; Water

Summary
Cardiolipin (CL) is an important component of the inner mitochondrial membrane where it constitutes about 20% of the total lipid composition. It is essential for the optimal function of numerous enzymes that are involved in mitochondrial energy metabolism (Wikipedia). Cardiolipin biosynthesis occurs mainly in the mitochondria, but there also exists an alternative synthesis route for CDP-diacylglycerol that takes place in the endoplasmic reticulum. This second route may supplement this pathway. All membrane-localized enzymes are coloured dark green in the image. First, dihydroxyacetone phosphate (or glycerone phosphate) from glycolysis is used by the cytosolic enzyme glycerol-3-phosphate dehydrogenase [NAD(+)] to synthesize sn-glycerol 3-phosphate. Second, the mitochondrial outer membrane enzyme glycerol-3-phosphate acyltransferase esterifies an acyl-group to the sn-1 position of sn-glycerol 3-phosphate to form 1-acyl-sn-glycerol 3-phosphate (lysophosphatidic acid or LPA). Third, the enzyme 1-acyl-sn-glycerol-3-phosphate acyltransferase converts LPA into phosphatidic acid (PA or 1,2-diacyl-sn-glycerol 3-phosphate) by esterifying an acyl-group to the sn-2 position of the glycerol backbone. PA is then transferred to the inner mitochondrial membrane to continue cardiolipin synthesis. Fourth, magnesium-dependent phosphatidate cytidylyltransferase catalyzes the conversion of PA into CDP-diacylglycerol. Fifth, CDP-diacylglycerol--glycerol-3-phosphate 3-phosphatidyltransferase synthesizes phosphatidylglycerophosphate (PGP). Sixth, phosphatidylglycerophosphatase and protein-tyrosine phosphatase dephosphorylates PGP to form phosphatidylglycerol (PG). Last, cardiolipin synthase catalyzes the synthesis of cardiolipin by transferring a phosphatidyl group from a second CDP-diacylglycerol to PG. It requires a divalent metal cation cofactor.